# Folate biosynthesis - Arthrobacter sp. NyZ413
KEGG pathway artn00790
Organism: Arthrobacter sp. NyZ413 (Prokaryotes > Bacteria > Actinomycetota > Arthrobacter)
Derived from the reference map by orthology, which does not show that the pathway is active here.
Class: Metabolism > Metabolism of cofactors and vitamins

## Tetrahydrofolate biosynthesis, GTP => THF (module M00126, partly present)
1. GTP => Formamidopyrimidine nucleoside triphosphate. GTP + H2O <=> Formamidopyrimidine nucleoside triphosphate (R00428, EC 3.5.4.16). Catalysed by GTP cyclohydrolase IA: folE (ABCW42_00490).
2. Formamidopyrimidine nucleoside triphosphate => 2,5-Diaminopyrimidine nucleoside triphosphate. Formamidopyrimidine nucleoside triphosphate + H2O <=> 2,5-Diaminopyrimidine nucleoside triphosphate + Formate (R05046, EC 3.5.4.16). Catalysed by GTP cyclohydrolase IA: folE.
3. 2,5-Diaminopyrimidine nucleoside triphosphate <=> 2,5-Diamino-6-(5'-triphosphoryl-3',4'-trihydroxy-2'-oxopentyl)-amino-4-oxopyrimidine (R05048, EC 3.5.4.16). Catalysed by GTP cyclohydrolase IA: folE.
4. 2,5-Diamino-6-(5'-triphosphoryl-3',4'-trihydroxy-2'-oxopentyl)-amino-4-oxopyrimidine => 7,8-Dihydroneopterin 3'-triphosphate. 7,8-Dihydroneopterin 3'-triphosphate + H2O <=> 2,5-Diamino-6-(5'-triphosphoryl-3',4'-trihydroxy-2'-oxopentyl)-amino-4-oxopyrimidine (R04639, EC 3.5.4.16). Catalysed by GTP cyclohydrolase IA: folE.
5. 7,8-Dihydroneopterin 3'-triphosphate => Dihydroneopterin phosphate. Reaction R04638. No gene is listed for this step.
6. Dihydroneopterin phosphate => 7,8-Dihydroneopterin. Reaction R04621. No gene is listed for this step.
7. 7,8-Dihydroneopterin => 6-(Hydroxymethyl)-7,8-dihydropterin. 7,8-Dihydroneopterin <=> Glycolaldehyde + 6-(Hydroxymethyl)-7,8-dihydropterin (R03504, EC 4.1.2.25). Catalysed by 7,8-dihydroneopterin aldolase/epimerase/oxygenase: folB (ABCW42_00500).
8. 6-(Hydroxymethyl)-7,8-dihydropterin => 6-Hydroxymethyl-7,8-dihydropterin diphosphate. ATP + 6-(Hydroxymethyl)-7,8-dihydropterin <=> AMP + 6-Hydroxymethyl-7,8-dihydropterin diphosphate (R03503, EC 2.7.6.3). Catalysed by 2-amino-4-hydroxy-6-hydroxymethyldihydropteridine diphosphokinase: folK (ABCW42_00505).
9. From the product of step 7: 6-(Hydroxymethyl)-7,8-dihydropterin => Dihydropteroate. 6-(Hydroxymethyl)-7,8-dihydropterin + 4-Aminobenzoate <=> Dihydropteroate + H2O (R03066, EC 2.5.1.15). Catalysed by dihydropteroate synthase: folP (ABCW42_00495).
10. From the product of step 8: 6-Hydroxymethyl-7,8-dihydropterin diphosphate => Dihydropteroate. 6-Hydroxymethyl-7,8-dihydropterin diphosphate + 4-Aminobenzoate <=> Diphosphate + Dihydropteroate (R03067, EC 2.5.1.15). Catalysed by dihydropteroate synthase: folP.
11. Dihydropteroate => Dihydrofolate. ATP + Dihydropteroate + L-Glutamate <=> ADP + Orthophosphate + Dihydrofolate (R02237, EC 6.3.2.12, 6.3.2.17). Catalysed by dihydrofolate synthase / folylpolyglutamate synthase: ABCW42_12645.
12. Dihydrofolate <=> Tetrahydrofolate. Tetrahydrofolate + NAD+ <=> Dihydrofolate + NADH + H+ (R00936, EC 1.5.1.3). Catalysed by dihydrofolate reductase: ABCW42_15800. Alternatively: Tetrahydrofolate + NADP+ <=> Dihydrofolate + NADPH + H+ (R00939, EC 1.5.1.3). Catalysed by dihydrofolate reductase: ABCW42_15800.

## Molybdenum cofactor biosynthesis, GTP => molybdenum cofactor (module M00880, partly present)
1. GTP => (8S)-3',8-Cyclo-7,8-dihydroguanosine 5'-triphosphate. GTP + S-Adenosyl-L-methionine + Reduced acceptor <=> (8S)-3',8-Cyclo-7,8-dihydroguanosine 5'-triphosphate + 5'-Deoxyadenosine + L-Methionine + Acceptor (R09394, EC 4.1.99.22). Catalysed by GTP 3',8-cyclase: moaA (ABCW42_07235), moaA (ABCW42_09965).
2. (8S)-3',8-Cyclo-7,8-dihydroguanosine 5'-triphosphate => Precursor Z. (8S)-3',8-Cyclo-7,8-dihydroguanosine 5'-triphosphate + H2O <=> Precursor Z + Diphosphate (R11372, EC 4.6.1.17). Catalysed by cyclic pyranopterin monophosphate synthase: moaC (ABCW42_07260).
3. Precursor Z => Molybdopterin. Precursor Z + 2 Thiocarboxy-[sulfur-carrier protein] <=> Molybdopterin + 2 Sulfur-carrier protein (R09395, EC 2.8.1.12). Catalysed by molybdopterin synthase catalytic subunit: ABCW42_07270.
4. Molybdopterin => Adenylated molybdopterin. Reaction R09726. No gene is listed for this step.
5. Adenylated molybdopterin => Molybdoenzyme molybdenum cofactor. Adenylated molybdopterin + Molybdate <=> Molybdoenzyme molybdenum cofactor + AMP + H2O (R09735, EC 2.10.1.1). Catalysed by molybdopterin molybdotransferase: ABCW42_04600, glp (ABCW42_07255).

## Further reactions
* GTP => 2,5-Diamino-6-(5-phospho-D-ribosylamino)pyrimidin-4(3H)-one. GTP + 4 H2O <=> Formate + 2,5-Diamino-6-(5-phospho-D-ribosylamino)pyrimidin-4(3H)-one + 2 Orthophosphate (R00425, EC 3.5.4.25). Catalysed by 3,4-dihydroxy 2-butanone 4-phosphate synthase / GTP cyclohydrolase II: ribA (ABCW42_08570).
* 7,8-Dihydroneopterin => 7,8-Dihydroxanthopterin. 7,8-Dihydroneopterin + Oxygen <=> 7,8-Dihydroxanthopterin + Formate + Glycolaldehyde (R11037, EC 1.13.11.81). Catalysed by 7,8-dihydroneopterin aldolase/epimerase/oxygenase: folB.
* 7,8-Dihydroneopterin <=> 7,8-Dihydromonapterin (R11073, EC 5.1.99.8). Catalysed by 7,8-dihydroneopterin aldolase/epimerase/oxygenase: folB.
* Dihydrofolate <=> Folate. Dihydrofolate + NAD+ <=> Folate + NADH + H+ (R02235, EC 1.5.1.3). Catalysed by dihydrofolate reductase: ABCW42_15800.
* Folate => Tetrahydrofolate. Tetrahydrofolate + 2 NAD+ <=> Folate + 2 NADH + 2 H+ (R00937, EC 1.5.1.3). Catalysed by dihydrofolate reductase: ABCW42_15800.
* Tetrahydrofolate <=> THF-L-glutamate. ATP + Tetrahydrofolate + L-Glutamate <=> ADP + Orthophosphate + THF-L-glutamate (R00942, EC 6.3.2.17). Catalysed by dihydrofolate synthase / folylpolyglutamate synthase: ABCW42_12645.
* Folate => Tetrahydrofolate. Tetrahydrofolate + 2 NADP+ <=> Folate + 2 NADPH + 2 H+ (R00940, EC 1.5.1.3). Catalysed by dihydrofolate reductase: ABCW42_15800.
* Dihydrofolate <=> Folate. Dihydrofolate + NADP+ <=> Folate + NADPH + H+ (R02236, EC 1.5.1.3). Catalysed by dihydrofolate reductase: ABCW42_15800.
* 4a-Hydroxytetrahydrobiopterin => Dihydrobiopterin. 4a-Hydroxytetrahydrobiopterin <=> Dihydrobiopterin + H2O (R04734, EC 4.2.1.96). Catalysed by 4a-hydroxytetrahydrobiopterin dehydratase: ABCW42_14505.
* 7,8-Dihydrobiopterin => Tetrahydrobiopterin. Tetrahydrobiopterin + NADP+ <=> 7,8-Dihydrobiopterin + NADPH + H+ (R11765, EC 1.5.1.3). Catalysed by dihydrofolate reductase: ABCW42_15800.
* Chorismate => 4-Amino-4-deoxychorismate. Chorismate + L-Glutamine <=> 4-Amino-4-deoxychorismate + L-Glutamate (R01716, EC 2.6.1.85). Catalysed by para-aminobenzoate synthetase component II: ABCW42_00125; para-aminobenzoate synthetase: pabB (ABCW42_18410).
* 4-Amino-4-deoxychorismate => 4-Aminobenzoate. 4-Amino-4-deoxychorismate <=> 4-Aminobenzoate + Pyruvate (R05553, EC 4.1.3.38). Catalysed by 4-amino-4-deoxychorismate lyase: ABCW42_18430.
* THF-polyglutamate <=> THF-polyglutamate. ATP + THF-polyglutamate(n) + L-Glutamate <=> ADP + Orthophosphate + THF-polyglutamate(n+1) (R04241, EC 6.3.2.17). Catalysed by dihydrofolate synthase / folylpolyglutamate synthase: ABCW42_12645.
